output_pathwaytools_UTI89 (PaulineGHG/aucomana): 3,8-divinyl-chlorophyllide a biosynthesis I (aerobic, light-dependent)
Organism: an organism or community that the file does not name
5 reactions and 10 genes.

- uroporphyrinogen-III + 4 H+ -> coproporphyrinogen III + 4 CO2 in the cytosol. uroporphyrinogen decarboxylase, encoded by UTI89_C3822.
- coproporphyrinogen III + 2 H+ + dioxygen -> protoporphyrinogen IX + 2 CO2 + 2 H2O in the cytosol. coproporphyrinogen III oxidase, aerobic, encoded by (UTI89_C4456) or (UTI89_C2769) or (UTI89_C4034) or (UTI89_C3344).
- protoporphyrinogen IX + 3 dioxygen -> protoporphyrin IX + 3 hydrogen peroxide in the cytosol. protoporphyrinogen oxidase, encoded by UTI89_C4435.
- ATP + protoporphyrin IX + Mg2+ + H2O -> 3 H+ + Mg-protoporphyrin + phosphate + ADP in the cytosol. hypothetical protein YfbK, encoded by (UTI89_C2553) or (UTI89_C1573) or (UTI89_C4322).
- S-adenosyl-L-methionine + Mg-protoporphyrin -> S-adenosyl-L-homocysteine + magnesium-protoporphyrin IX 13-monomethyl ester in the cytosol. S-adenosylmethionine-dependent methyltransferase, encoded by UTI89_C0993.

Genes: UTI89_C4435, UTI89_C0993, UTI89_C4456, UTI89_C2769, UTI89_C4034, UTI89_C3344, UTI89_C2553, UTI89_C1573, UTI89_C4322, UTI89_C3822